Murein Biosynthesis in an organism or community that the file does not name
Subsystem of SRR9220135.asm1 (Gibbons-Lab/2021_microbiome_course_data), a genome-scale metabolic model of an organism or community that the file does not name. It holds 16 reactions and 20 genes.
The model file names no subsystems; reactions are grouped by the subsystem or pathway that their identifiers have in BiGG, VMH, KEGG or MetaCyc, so a group may be only a fragment of its pathway.

reaction | equation | compartment | EC | gene rule | PMID
ACNPLYS: N-Acetylneuraminate pyruvate-lyase | N-Acetyl-D-mannosamine + H2O + Phosphoenolpyruvate <-> N-Acetylneuraminate + Phosphate | cytosol | 2.5.1.56 | k141_187_23 | -
MPTG: Murein polymerizing transglycosylase | 2 Undecaprenyl-diphospho-N-acetylmuramoyl-(N-acetylglucosamine)-L-ala-D-glu-meso-2,6-diaminopimeloyl-D-ala-D-ala [cytosol] -> 2 H+ [cytosol] + Two linked disacharide pentapeptide murein units (uncrosslinked, middle of chain) [periplasm] + 2 Undecaprenyl diphosphate [cytosol] | several | - | k141_151_66 or k141_220_53 or k141_308_28 or k141_35_16 or (k141_151_66 and k141_245_77) or (k141_220_53 and k141_245_77) or (k141_245_77 and k141_35_16) or (k141_151_66 and k141_245_77 and k141_308_23) or (k141_220_53 and k141_245_77 and k141_308_23) or (k141_245_77 and k141_308_23 and k141_35_16) or (k141_245_77 and k141_308_23 and k141_69_15) | -
MCTP1App: Murein crosslinking transpeptidase 1A:(A2pm->D-ala) (periplasm) | Two linked disacharide pentapeptide murein units (uncrosslinked, middle of chain) -> D-Alanine + Two disacharide linked murein units, pentapeptide crosslinked tetrapeptide (A2pm->D-ala) (middle of chain) | periplasm | - | k141_220_53 or k141_278_6 or k141_308_28 or k141_35_16 or (k141_220_53 and k141_278_6 and k141_308_28) or (k141_278_6 and k141_308_28 and k141_35_16) | -
MDDCP1pp: Murein D,D-carboxypeptidase (murein5px4p) (periplasm) | H2O + Two disacharide linked murein units, pentapeptide crosslinked tetrapeptide (A2pm->D-ala) (middle of chain) -> D-Alanine + Two disacharide linked murein units, tetrapeptide corsslinked tetrapeptide (A2pm->D-ala) (middle of chain) | periplasm | 3.4.16.4 | k141_164_38 or k141_203_81 or k141_253_27 or k141_278_3 or k141_284_27 or k141_69_41 | -
MLDCP1App: Murein L,D-carboxypeptidase (murein5px4p) (periplasm) | H2O + Two disacharide linked murein units, pentapeptide crosslinked tetrapeptide (A2pm->D-ala) (middle of chain) -> D-Alanyl-D-alanine + Two disacharide linked murein units, tripeptide crosslinked tetrapeptide (A2pm->D-ala) (middle of chain) | periplasm | 3.4.17.13 | k141_164_63 or k141_20_5 or k141_245_32 or k141_24_17 or k141_255_18 | -
MCTP1Bpp: Murein crosslinking transpeptidase 1B:(A2pm->A2pm) (periplasm) | Two linked disacharide pentapeptide murein units (uncrosslinked, middle of chain) -> D-Alanyl-D-alanine + Two disacharide linked murein units, pentapeptide corsslinked tripeptide (A2pm->A2pm) (middle of chain) | periplasm | - | k141_220_53 or k141_24_17 or k141_255_18 or k141_278_6 or k141_35_16 | -
MLDCP3App: Murein L,D-carboxypeptidase (murein5px3p) (periplasm) | H2O + Two disacharide linked murein units, pentapeptide corsslinked tripeptide (A2pm->A2pm) (middle of chain) -> D-Alanyl-D-alanine + Two disacharide linked murein units, tripeptide crosslinked tripeptide (A2pm->A2pm) (middle of chain) | periplasm | 3.4.17.13 | k141_164_63 or k141_20_5 or k141_245_32 or k141_24_17 or k141_255_18 | -
MDDCP3pp: Murein D,D-carboxypeptidase (murein5p5p) (periplasm) | H2O + Two linked disacharide pentapeptide murein units (uncrosslinked, middle of chain) -> D-Alanine + Two linked disacharide pentapeptide and tetrapeptide murein units (uncrosslinked, middle of chain) | periplasm | 3.4.16.4 | k141_164_38 or k141_203_81 or k141_253_27 or k141_278_3 or k141_284_27 or k141_69_41 | -
MDDCP4pp: Murein D,D-carboxypeptidase (murein5p4p) (periplasm) | H2O + Two linked disacharide pentapeptide and tetrapeptide murein units (uncrosslinked, middle of chain) -> D-Alanine + Two linked disacharide tetrapeptide murein units (uncrosslinked, middle of chain) | periplasm | 3.4.16.4 | k141_164_38 or k141_203_81 or k141_253_27 or k141_278_3 or k141_284_27 or k141_69_41 | -
MLDCP1Bpp: Murein L,D-carboxypeptidase (murein4p4p) (periplasm) | H2O + Two linked disacharide tetrapeptide murein units (uncrosslinked, middle of chain) -> D-Alanine + Two linked disacharide tetrapeptide and tripeptide murein units (uncrosslinked, middle of chain) | periplasm | 3.4.17.13 | k141_164_63 or k141_20_5 or k141_245_32 or k141_24_17 or k141_255_18 | -
MLDCP2Bpp: Murein L,D-carboxypeptidase (murein4p3p) (periplasm) | H2O + Two linked disacharide tetrapeptide and tripeptide murein units (uncrosslinked, middle of chain) -> D-Alanine + Two linked disacharide tripeptide murein units (uncrosslinked, middle of chain) | periplasm | 3.4.17.13 | k141_164_63 or k141_20_5 or k141_245_32 or k141_24_17 or k141_255_18 | -
MLDCP2App: Murein L,D-carboxypeptidase (murein5p5p) (periplasm) | H2O + Two linked disacharide pentapeptide murein units (uncrosslinked, middle of chain) -> D-Alanyl-D-alanine + Two linked disacharide pentapeptide and tripeptide murein units (uncrosslinked, middle of chain) | periplasm | 3.4.17.13 | k141_164_63 or k141_20_5 or k141_245_32 or k141_24_17 or k141_255_18 | -
MDDCP5pp: Murein D,D-carboxypeptidase (murein5p3p) (periplasm) | H2O + Two linked disacharide pentapeptide and tripeptide murein units (uncrosslinked, middle of chain) -> D-Alanine + Two linked disacharide tetrapeptide and tripeptide murein units (uncrosslinked, middle of chain) | periplasm | 3.4.16.4 | k141_164_38 or k141_203_81 or k141_253_27 or k141_278_3 or k141_284_27 or k141_69_41 | -
MPTG2: Murein polymerizing transglycosylase 2 (three linked units) | Two linked disacharide pentapeptide murein units (uncrosslinked, middle of chain) [periplasm] + Undecaprenyl-diphospho-N-acetylmuramoyl-(N-acetylglucosamine)-L-ala-D-glu-meso-2,6-diaminopimeloyl-D-ala-D-ala [cytosol] -> H+ [cytosol] + Three linked disacharide pentapeptide murein units (uncrosslinked, middle of chain) [periplasm] + Undecaprenyl diphosphate [cytosol] | several | - | k141_151_66 or k141_220_53 or k141_35_16 or (k141_151_66 and k141_245_77) or (k141_220_53 and k141_245_77) or (k141_245_77 and k141_35_16) or (k141_151_66 and k141_245_77 and k141_308_23) or (k141_220_53 and k141_245_77 and k141_308_23) or (k141_245_77 and k141_308_23 and k141_35_16) or (k141_245_77 and k141_308_23 and k141_69_15) | -
MCTP2App: Murein crosslinking transpeptidase 1A:(A2pm->D-ala) (periplasm) | Three linked disacharide pentapeptide murein units (uncrosslinked, middle of chain) -> 2 D-Alanine + Three disacharide linked murein units (pentapeptide crosslinked tetrapeptide (A2pm->D-ala) tetrapeptide corsslinked tetrapeptide (A2pm->D-ala)) (middle of chain) | periplasm | - | k141_220_53 or k141_278_6 or k141_308_28 or k141_35_16 or (k141_220_53 and k141_278_6 and k141_308_28) or (k141_278_6 and k141_308_28 and k141_35_16) | -
MDDCP2pp: Murein D,D-carboxypeptidase (murein5px4px4p) (periplasm) | H2O + Three disacharide linked murein units (pentapeptide crosslinked tetrapeptide (A2pm->D-ala) tetrapeptide corsslinked tetrapeptide (A2pm->D-ala)) (middle of chain) -> D-Alanine + Three disacharide linked murein units (tetrapeptide crosslinked tetrapeptide (A2pm->D-ala) & tetrapeptide corsslinked tetrapeptide (A2pm->D-ala)) (middle of chain) | periplasm | 3.4.16.4 | k141_164_38 or k141_203_81 or k141_253_27 or k141_278_3 or k141_284_27 or k141_69_41 | -